1163740.3 (emmamglass/PATHGENN): Fructose and mannose metabolism
Organism: Helicobacter pylori Shi112
7 reactions and 7 genes.
The model file names no subsystems; reactions are grouped by the subsystem or pathway that their identifiers have in BiGG, VMH, KEGG or MetaCyc, so a group may be only a fragment of its pathway.
Gene identifiers with a prefix, such as hhp:HPSH112_06380, appear to be sequence matches in KEGG and can belong to other species.

- D-Mannose1-phosphate <=> D-mannose-6-phosphate in the cytosol. D-Mannose 6-phosphate 1,6-phosphomutase (EC 5.4.2.8), encoded by hhp:HPSH112_06380.
- D-fructose-1-phosphate <=> D-Glyceraldehyde + Glycerone-phosphate in the cytosol. D-Fructose 1-phosphate D-glyceraldehyde-3-phosphate-lyase (EC 4.1.2.13), encoded by hhp:HPSH112_00860.
- L-Fuculose1-phosphate <=> L-Lactaldehyde + Glycerone-phosphate in the cytosol. L-Fuculose-1-Phosphate Lactaldehyde-Lyase (EC 4.1.2.17), encoded by hhp:HPSH112_00545.
- D-Allose 6-phosphate <=> Allulose 6-phosphate in the cytosol. D-Allose-6-Phosphate Aldose-Ketose-Isomerase (EC 5.3.1.-), encoded by hhp:HPSH112_04160.
- GTP + D-Mannose1-phosphate => PPi + GDP-mannose in the cytosol. Mannose-1-Phosphate Guanylyltransferase (EC 2.7.7.13), encoded by hhp:HPSH112_00200.
- GDP-mannose => H2O + GDP-4-dehydro-D-rhamnose in the cytosol. GDP-D-mannose 4,6-dehydratase (EC 4.2.1.47), encoded by hhp:HPSH112_00205.
- GDP-4-dehydro-D-rhamnose + NADPH + H+ <=> GDP-L-fucose + NADP in the cytosol. GDP-L-fucose synthase (EC 1.1.1.271), encoded by hhp:HPSH112_00210.

Genes: hhp:HPSH112_06380, hhp:HPSH112_00210, hhp:HPSH112_00860, hhp:HPSH112_00205, hhp:HPSH112_04160, hhp:HPSH112_00200, hhp:HPSH112_00545